AGORA2 Escherichia coli 99 0741: Terpenoid backbone biosynthesis
Organism: Escherichia coli 99 0741
20 reactions and 16 genes.

1. 1-deoxy-D-xylulose 5-phosphate synthase (DXPS), EC 4.1.3.37
   Glyceraldehyde 3-phosphate + H+ + Pyruvate → CO2 + 1-deoxy-D-xylulose 5-phosphate  (cytosol)
   Genes: 869678.4.4861.peg

2. 1-deoxy-D-xylulose reductoisomerase, reversible (DXPRIr), EC 1.1.1.267
   1-deoxy-D-xylulose 5-phosphate + H+ + NADPH ⇌ 2-C-methyl-D-erythritol 4-phosphate + NADP+  (cytosol)
   Genes: EC970259_RS01850 or WP_000811923.1

3. 2-C-methyl-D-erythritol 4-phosphate cytidylyltransferase (MEPCT), EC 2.7.7.60
   2-C-methyl-D-erythritol 4-phosphate + CTP + H+ → 4-(cytidine 5-diphospho)-2-C-methyl-D-erythritol + Diphosphate  (cytosol)
   Genes: EC970259_RS07870 or WP_000246138.1

4. 4-(cytidine 5-diphospho)-2-C-methyl-D-erythritol kinase (CDPMEK), EC 2.7.1.148
   4-(cytidine 5-diphospho)-2-C-methyl-D-erythritol + ATP → 2-phospho-4-(cytidine 5-diphospho)-2-C-methyl-D-erythritol + ADP + H+  (cytosol)
   Genes: EC970259_RS24825

5. 2-C-methyl-D-erythritol 2,4-cyclodiphosphate synthase (MECDPS), EC 4.6.1.12
   2-phospho-4-(cytidine 5-diphospho)-2-C-methyl-D-erythritol → 2-C-methyl-D-erythritol 2,4-cyclodiphosphate + CMP  (cytosol)
   Genes: EC970259_RS07865 or WP_001219242.1

6. 2C-methyl-D-erythritol 2,4 cyclodiphosphate dehydratase (MECDPDH2), EC 1.17.7.1
   2-C-methyl-D-erythritol 2,4-cyclodiphosphate + NADH → 1-hydroxy-2-methyl-2-(E)-butenyl 4-diphosphate + H2O + NAD+  (cytosol)
   Genes: EC970259_RS0226700

7. 1-hydroxy-2-methyl-2-(E)-butenyl 4-diphosphate reductase (dmpp) (DMPPS), EC 1.17.1.2
   1-hydroxy-2-methyl-2-(E)-butenyl 4-diphosphate + H+ + NADH → Dimethylallyl diphosphate + H2O + NAD+  (cytosol)
   Genes: WP_001166395.1 or EC970259_RS21060

8. Dimethylallyl-diphosphate:aspulvinone-E dimethylallyltransferase (DMADPMAT)
   Aspulvinone E + 2 Dimethylallyl diphosphate ⇌ Aspulvinone H + 2 Diphosphate  (cytosol)
   Genes: EC970259_RS06145

9. 4-hydroxy-3-methylbut-2-enyl diphosphate reductase (NADP), reversible (DMPPS2r), EC 1.17.1.2
   1-hydroxy-2-methyl-2-(E)-butenyl 4-diphosphate + H+ + NADPH ⇌ Dimethylallyl diphosphate + H2O + NADP+  (cytosol)
   Genes: EC970259_RS21060 or WP_001166395.1

10. dimethylallyl-diphosphate:leachianone-G 2-dimethylallyltransferase (LCNGDMAT)
   Dimethylallyl diphosphate + Leachianone G ⇌ Diphosphate + Sophoraflavanone G  (cytosol)
   Genes: EC970259_RS19555

11. dimethylallyl-diphosphate:naringenin 8-dimethylallyltransferase (NGNDMAT)
   Dimethylallyl diphosphate + Naringenin ⇌ Flavaprenin + Diphosphate  (cytosol)
   Genes: EC970259_RS18850

12. 1-hydroxy-2-methyl-2-(E)-butenyl 4-diphosphate reductase (ipdp) (IPDPS), EC 1.17.1.2
   1-hydroxy-2-methyl-2-(E)-butenyl 4-diphosphate + H+ + NADH → H2O + Isopentenyl diphosphate + NAD+  (cytosol)
   Genes: EC970259_RS21060 or WP_001166395.1

13. geranylgeranyltranstransferase (GGTT), EC 2.5.1.81
   2-trans,6-trans,10-trans-geranylgeranyl diphosphate(3-) + Isopentenyl diphosphate → all-trans-Pentaprenyl diphosphate + Diphosphate  (cytosol)
   Genes: EC970259_RS15725

14. trans-pentaprenyltranstransferase (PPTT), EC 2.5.1.90
   Isopentenyl diphosphate + all-trans-Pentaprenyl diphosphate → all-trans-Hexaprenyl diphosphate + Diphosphate  (cytosol)
   Genes: EC970259_RS15725

15. trans-hexaprenyltranstransferase (HEXTT), EC 2.5.1.30
   all-trans-Hexaprenyl diphosphate + Isopentenyl diphosphate → all-trans-Heptaprenyl diphosphate + Diphosphate  (cytosol)
   Genes: EC970259_RS15725

16. all-trans-Heptaprenyltransferase (HETT), EC 2.5.1.90
   all-trans-Heptaprenyl diphosphate + Isopentenyl diphosphate → all-trans-Octaprenyl diphosphate + Diphosphate  (cytosol)
   Genes: EC970259_RS15725

17. prenyl transferase (PREN), EC 2.5.1.30
   Farnesyl diphosphate + 4 Isopentenyl diphosphate → all-trans-Heptaprenyl diphosphate + 4 Diphosphate  (cytosol)

18. isopentenyl-diphosphateNAD(P)+ oxidoreductase (IPDPS2), EC 1.17.1.2
   1-hydroxy-2-methyl-2-(E)-butenyl 4-diphosphate + H+ + NADPH → H2O + Isopentenyl diphosphate + NADP+  (cytosol)
   Genes: WP_001166395.1 or EC970259_RS21060

19. S-prenyl-L-cysteine:oxygen oxidoreductase (PCYSOR)
   H2O + O2 + Prenyl-L-cysteine → L-cysteine + Hydrogen peroxide + Prenal  (cytosol)
   Genes: WP_001355799.1

20. solanesyl-diphosphate:4-hydroxybenzoate nonaprenyltransferase (SDPNPT)
   4-hydroxybenzoate + all-trans-Nonaprenyl diphosphate; solanesyl diphosphate ⇌ Nonaprenyl-4-hydroxybenzoate + Diphosphate  (cytosol)
   Genes: EC970259_RS06145